O-glycan degradation in Escherichia coli O157 H7 str 1044
Subsystem of AGORA2 Escherichia coli O157 H7 str 1044, a genome-scale metabolic model of Escherichia coli O157 H7 str 1044, version 2.01. It holds 5 reactions and 3 genes.

- CMP-N-acetyl-beta-neuraminate(2-) + ganglioside GM1 <=> CMP + GD1b + H+ in the cytosol. GD1b synthase, encoded by WP_000347215.1 or ECOA_RS08785.
- N-Acetyl-D-galactosaminyl-1,4-beta-N-acetylneuraminyl-2,3-alpha-D- galactosyl-1,4-beta-D-glucosylceramide + CMP-N-acetyl-beta-neuraminate(2-) <=> CMP + GD2 + H+ in the cytosol. GD2 synthase, encoded by WP_000347215.1 or ECOA_RS08785.
- CMP-N-acetyl-beta-neuraminate(2-) + GT1a <=> CMP + GQ1 + H+ in the cytosol. GQ1 synthase, encoded by WP_000347215.1 or ECOA_RS08785.
- CMP-N-acetyl-beta-neuraminate(2-) + N-acetylneuraminosyl-D-galactosyl-N-acetyl-D-galactosaminyl-(N-acetylneuraminosyl)-D-galactosyl-D-glucosylceramide dianion <=> CMP + GT1b + H+ in the cytosol. GT1b synthase, encoded by WP_000347215.1 or ECOA_RS08785.
- GT1b + H2O => N-acetylneuraminate + GD1b in the cytosol. Sialidase, Cytosol (Neu2), encoded by WP_000871478.1.